One subsystem of SRR9222461.asm1 (Gibbons-Lab/2021_microbiome_course_data), a genome-scale metabolic model of an organism or community that the file does not name: 3 reactions and 3 genes.
The model file names no subsystems; reactions are grouped by the subsystem or pathway that their identifiers have in BiGG, VMH, KEGG or MetaCyc, so a group may be only a fragment of its pathway.

1. Acid phosphatase (FMN), EC 3.1.3.102, 3.1.3.2
   FMN C17H19N4O9P + H2O => Phosphate + Riboflavin C17H20N4O6  (cytosol)
   Genes: k141_82_6

2. GTP cyclohydrolase II
   GTP + 3 H2O => 2 5 Diamino 6 hydroxy 4 5 phosphoribosylamino pyrimidine + Formate + 2 H+ + Diphosphate  (cytosol)
   Genes: k141_82_9

3. Diaminohydroxyphosphoribosylaminopyrimidine deaminase
   2 5 Diamino 6 hydroxy 4 5 phosphoribosylamino pyrimidine + H2O + H+ => 5-Amino-6-(5'-phosphoribosylamino)uracil + Ammonium  (cytosol)
   Genes: k141_82_11

Subsystem: Riboflavin metabolism